One subsystem of Path2Models BMID000000141385, a genome-scale metabolic model of Campylobacter fetus subsp. fetus (strain 82-40): 25 reactions and 22 genes.
The model assigns no subsystems; reactions are grouped by the KEGG pathway of their KEGG reaction, so a group may be only a fragment of its pathway. Arrows are two-way because the pipeline did not curate directions.

- H2O + L-glutamine zwitterion + 5-phosphoribosyl diphosphate <=> diphosphate(3-) + 5-phosphonato-D-ribosylaminium(1-) + L-glutamate in the intracellular. 5-phosphoribosylamine:diphosphate phospho-alpha-D-ribosyltransferase (glutamate-amidating) (EC 2.4.2.14), encoded by CFF8240_0299.
- H2O + 2 ATP + L-glutamine zwitterion + bicarbonate <=> 2 H(+) + carbamoyl phosphate(2-) + 2 ADP + L-glutamate + phosphate in the intracellular. hydrogen-carbonate:L-glutamine amido-ligase (ADP-forming, carbamate-phosphorylating) (EC 6.3.5.5), encoded by CFF8240_0319 or CFF8240_0374 or CFF8240_0647.
- H(+) + N-carbamoyl-L-aspartate(2-) + phosphate <=> carbamoyl phosphate(2-) + L-aspartate(1-) in the intracellular. carbamoyl-phosphate:L-aspartate carbamoyltransferase (EC 2.1.3.2), encoded by CFF8240_1475.
- H(+) + IMP(2-) + L-aspartate(1-) + GTP <=> 2 H(+) + GDP(2-) + N(6)-(1,2-dicarboxylatoethyl)-AMP(4-) + phosphate in the intracellular. IMP:L-aspartate ligase (GDP-forming) (EC 6.3.4.4), encoded by CFF8240_0370.
- AMP + fumarate(2-) <=> N(6)-(1,2-dicarboxylatoethyl)-AMP(4-) in the intracellular. N6-(1,2-dicarboxyethyl)AMP AMP-lyase (fumarate-forming) (EC 4.3.2.2), encoded by CFF8240_1819.
- H2O + ATP + L-glutamine zwitterion + L-aspartate(1-) <=> H(+) + diphosphate(3-) + AMP + L-asparagine zwitterion + L-glutamate in the intracellular. L-aspartate:L-glutamine amido-ligase (AMP-forming) (EC 6.3.5.4), encoded by CFF8240_1611 or CFF8240_1617 or CFF8240_1025 or CFF8240_1486 or CFF8240_1487.
- NH4(+) + L-aspartate(1-) <=> L-asparagine zwitterion + H2O in the intracellular. L-Asparagine amidohydrolase (EC 3.5.1.1, 3.5.1.38, 3.5.5.4), encoded by CFF8240_1025 or CFF8240_1611 or CFF8240_1617.
- H(+) + diphosphate(3-) + AMP + L-asparagine zwitterion <=> NH4(+) + ATP + L-aspartate(1-) in the intracellular. L-aspartate:ammonia ligase (AMP-forming) (EC 6.3.1.1, 6.3.5.4), encoded by CFF8240_1025 or CFF8240_1611 or CFF8240_1617.
- D-aspartate(1-) <=> L-aspartate(1-) in the intracellular. aspartate racemase (EC 5.1.1.13), encoded by CFF8240_1412.
- oxaloacetate + L-glutamate <=> 2-oxoglutarate + L-aspartate(1-) in the intracellular. L-Aspartate:2-oxoglutarate aminotransferase (EC 2.6.1.1), encoded by CFF8240_0897.
- H(+) + 2-oxoglutarate + L-glutamine zwitterion + NADPH <=> NADP(+) + 2 L-glutamate in the intracellular. L-Glutamate:NADP+ oxidoreductase (transaminating) (EC 1.4.1.13), encoded by CFF8240_1486 or CFF8240_1487 or CFF8240_0897 or CFF8240_1557 or CFF8240_1611 or CFF8240_1617.
- H(+) + NADH(2-) + 2-oxoglutarate + L-glutamine zwitterion <=> NAD(+) + 2 L-glutamate in the intracellular. L-glutamate:NAD+ oxidoreductase (transaminating) (EC 1.4.1.14), encoded by CFF8240_1486 or CFF8240_1487 or CFF8240_0897 or CFF8240_1557 or CFF8240_1611 or CFF8240_1617.
- H2O + NAD(+) + L-glutamate <=> H(+) + NADH(2-) + NH4(+) + 2-oxoglutarate in the intracellular. L-glutamate:NAD+ oxidoreductase (deaminating) (EC 1.4.1.2, 1.4.1.3, 1.4.1.4), encoded by CFF8240_1557 or CFF8240_0897 or CFF8240_1486 or CFF8240_1487.
- H2O + NADP(+) + L-glutamate <=> H(+) + NH4(+) + 2-oxoglutarate + NADPH in the intracellular. L-Glutamate:NADP+ oxidoreductase (deaminating) (EC 1.4.1.13, 1.4.1.2, 1.4.1.3, 1.4.1.4), encoded by CFF8240_1557 or CFF8240_0897 or CFF8240_1486 or CFF8240_1487.
- pyruvate + L-glutamate <=> 2-oxoglutarate + L-alanine zwitterion in the intracellular. L-Alanine:2-oxoglutarate aminotransferase (EC 2.6.1.2), encoded by CFF8240_0897.
- NH4(+) + fumarate(2-) <=> L-aspartate(1-) in the intracellular. L-Aspartate ammonia-lyase (EC 3.5.1.38, 4.3.1.1), encoded by CFF8240_1643.
- H(+) + diphosphate(3-) + AMP + (N(omega)-L-arginino)succinate(1-) <=> L-citrulline zwitterion + ATP + L-aspartate(1-) in the intracellular. L-Citrulline:L-aspartate ligase (AMP-forming) (EC 6.3.4.5), encoded by CFF8240_0842.
- H(+) + L-glutamine zwitterion + ADP + phosphate <=> NH4(+) + ATP + L-glutamate in the intracellular. L-Glutamate:ammonia ligase (ADP-forming) (EC 6.3.1.2), encoded by CFF8240_1054.
- 2 H2O + (S)-1-pyrroline-5-carboxylate + NAD(+) <=> H(+) + NADH(2-) + L-glutamate in the intracellular. (S)-1-pyrroline-5-carboxylate:NAD+ oxidoreductase (EC 1.5.1.-, 1.5.1.12), encoded by CFF8240_1241.
- 2 H2O + (S)-1-pyrroline-5-carboxylate + NADP(+) <=> H(+) + NADPH + L-glutamate in the intracellular. (S)-1-pyrroline-5-carboxylate:NADP+ oxidoreductase (EC 1.5.1.12), encoded by CFF8240_1241.
- L-glutamine zwitterion + beta-D-fructofuranose 6-phosphate(2-) <=> 2-ammonio-2-deoxy-D-glucopyranose 6-phosphate(1-) + L-glutamate in the intracellular. L-glutamine:D-fructose-6-phosphate isomerase (deaminating) (EC 2.6.1.16), encoded by CFF8240_0586.
- H2O + L-glutamine zwitterion <=> NH4(+) + L-glutamate in the intracellular. L-Glutamine amidohydrolase (EC 1.4.1.13, 1.4.7.1, 3.5.1.2, 3.5.1.38, 4.3.3.6, 6.3.5.4, 6.3.5.5), encoded by CFF8240_1054.
- 2 H(+) + NADH(2-) + succinate(2-) <=> 4-oxobutanoate + H2O + NAD(+) in the intracellular. Succinate-semialdehyde:NAD+ oxidoreductase (EC 1.2.1.16, 1.2.1.24), encoded by CFF8240_0917.
- 2 H(+) + succinate(2-) + NADPH <=> 4-oxobutanoate + H2O + NADP(+) in the intracellular. Succinate-semialdehyde:NADP+ oxidoreductase (EC 1.2.1.16, 1.2.1.79), encoded by CFF8240_0917.
- L-argininium(1+) + fumarate(2-) <=> (N(omega)-L-arginino)succinate(1-) in the intracellular. 2-(Nomega-L-arginino)succinate arginine-lyase (fumarate-forming) (EC 4.3.2.1), encoded by CFF8240_1295.

Genes: CFF8240_0299, CFF8240_1819, CFF8240_0370, CFF8240_0319, CFF8240_0374, CFF8240_0647, CFF8240_1475, CFF8240_1611, CFF8240_1617, CFF8240_1025, CFF8240_1486, CFF8240_1487, CFF8240_1412, CFF8240_0897, CFF8240_0842, CFF8240_1643, CFF8240_1295, CFF8240_0917, CFF8240_1557, CFF8240_1054, CFF8240_1241, CFF8240_0586

Subsystem: Alanine, aspartate and glutamate metabolism